Cardiolipin Biosynthesis CL(i-12:0/a-13:0/i-15:0/i-24:0)[rac] (SMP0589274)

Organism: Rattus norvegicus
Category: Metabolite Pathway / Metabolic
Propagated by homology from SMP0357096

Description
Cardiolipin (CL) is an important component of the inner mitochondrial membrane where it constitutes about 20% of the total lipid composition. It is essential for the optimal function of numerous enzymes that are involved in mitochondrial energy metabolism (Wikipedia). Cardiolipin biosynthesis occurs mainly in the mitochondria, but there also exists an alternative synthesis route for CDP-diacylglycerol that takes place in the endoplasmic reticulum. This second route may supplement this pathway. All membrane-localized enzymes are coloured dark green in the image. First, dihydroxyacetone phosphate (or glycerone phosphate) from glycolysis is used by the cytosolic enzyme glycerol-3-phosphate dehydrogenase [NAD(+)] to synthesize sn-glycerol 3-phosphate. Second, the mitochondrial outer membrane enzyme glycerol-3-phosphate acyltransferase esterifies an acyl-group to the sn-1 position of sn-glycerol 3-phosphate to form 1-acyl-sn-glycerol 3-phosphate (lysophosphatidic acid or LPA). Third, the enzyme 1-acyl-sn-glycerol-3-phosphate acyltransferase converts LPA into phosphatidic acid (PA or 1,2-diacyl-sn-glycerol 3-phosphate) by esterifying an acyl-group to the sn-2 position of the glycerol backbone. PA is then transferred to the inner mitochondrial membrane to continue cardiolipin synthesis. Fourth, magnesium-dependent phosphatidate cytidylyltransferase catalyzes the conversion of PA into CDP-diacylglycerol. Fifth, CDP-diacylglycerol--glycerol-3-phosphate 3-phosphatidyltransferase synthesizes phosphatidylglycerophosphate (PGP). Sixth, phosphatidylglycerophosphatase and protein-tyrosine phosphatase dephosphorylates PGP to form phosphatidylglycerol (PG). Last, cardiolipin synthase catalyzes the synthesis of cardiolipin by transferring a phosphatidyl group from a second CDP-diacylglycerol to PG. It requires a divalent metal cation cofactor.

References
PMID 15057822, PMID 22673903, PMID 15489334, PMID 15632090